One subsystem of AGORA2 Streptococcus vestibularis F0396, a genome-scale metabolic model of Streptococcus vestibularis F0396, version 2.01: 23 reactions and 15 genes.

1. Carbamoyl-Phosphate Synthase (Glutamine-Hydrolysing), EC 6.3.5.5
   2 ATP + L-glutamine + H2O + Bicarbonate → 2 ADP + Carbamoyl phosphate + L-glutamate + 2 H+ + phosphate  (cytosol)
   Genes: 904306.3.1980_4.peg or 904306.3.1981_1.peg
   Rhea 18636; KEGG R00575; MetaNetX MNXR96485

2. aspartate carbamoyltransferase, EC 2.1.3.2
   L-aspartate + Carbamoyl phosphate → N-Carbamoyl-L-aspartate + H+ + phosphate  (cytosol)
   Genes: 904306.3.1979_5.peg
   Rhea 20016; KEGG R01397; MetaNetX MNXR96080

3. Dihydroorotase, EC 3.5.2.3
   (S)-dihydroorotate + H2O ⇌ N-Carbamoyl-L-aspartate + H+  (cytosol)
   Genes: 904306.3.513_6.peg
   Rhea 24299; KEGG R01993; MetaNetX MNXR97428

4. CTP Synthase (Glutamine), EC 6.3.4.2
   ATP + L-glutamine + H2O + UTP → ADP + CTP + L-glutamate + 2 H+ + phosphate  (cytosol)
   Genes: 904306.3.1746_19.peg
   Rhea 26429; KEGG R00573; MetaNetX MNXR96945

5. Fumarate dependent DHORD, EC 1.3.98.1
   (S)-dihydroorotate + Fumarate → Orotate + Succinate  (cytosol)
   Genes: 904306.3.386_9.peg

6. Orotidine-5-phosphate pyrophosphate phosphoribosyltransferase, EC 2.4.2.10
   Orotate + 5-Phospho-alpha-D-ribose 1-diphosphate → Orotidine 5-phosphate + Diphosphate  (cytosol)
   Genes: 904306.3.564_13.peg
   MetaNetX MNXR69599

7. Orotidine-5-Phosphate Decarboxylase, EC 4.1.1.23
   H+ + Orotidine 5-phosphate → CO2 + UMP  (cytosol)
   Genes: 904306.3.565_14.peg
   Rhea 11599; KEGG R00965; MetaNetX MNXR102190

8. thymidine kinase GTPThymidine, EC 2.7.1.21
   GTP + Thymidine → dTMP + GDP + H+  (cytosol)

9. Uridine Kinase (ATP:Uridine), EC 2.7.1.213, 2.7.1.48
   ATP + Uridine → ADP + H+ + UMP  (cytosol)
   Genes: g.3655.peg.1257
   KEGG R00964; MetaNetX MNXR105162

10. cytidine kinase (dCTP:Cytidine), EC 2.7.1.48
   Cytidine + dCTP → CMP + dCDP + H+  (cytosol)
   Genes: g.3655.peg.1257
   MetaNetX MNXR73903

11. cytidine kinase (dUTP:Cytidine), EC 2.7.1.48
   Cytidine + dUTP → CMP + dUDP + H+  (cytosol)
   Genes: g.3655.peg.1257
   MetaNetX MNXR73904

12. cytidine kinase (dATP:Cytidine), EC 2.7.1.48
   Cytidine + dATP → CMP + dADP + H+  (cytosol)
   Genes: g.3655.peg.1257
   MetaNetX MNXR59265

13. cytidine kinase (dGTP:Cytidine), EC 2.7.1.48
   Cytidine + dGTP → CMP + dGDP + H+  (cytosol)
   Genes: g.3655.peg.1257
   MetaNetX MNXR73843

14. cytidine kinase (dTTP:Cytidine), EC 2.7.1.48
   Cytidine + dTTP → CMP + dTDP + H+  (cytosol)
   Genes: g.3655.peg.1257
   MetaNetX MNXR73844

15. uridine kinase (GTP:Uridine), EC 2.7.1.48
   GTP + Uridine → GDP + H+ + UMP  (cytosol)
   Genes: g.3655.peg.1257
   KEGG R00968; MetaNetX MNXR105163

16. uridine kinase (ITP:Uridine), EC 2.7.1.48
   ITP(3-) + Uridine → H+ + IDP(3-) + UMP  (cytosol)
   Genes: g.3655.peg.1257
   KEGG R00970; MetaNetX MNXR105164

17. uridine kinase (UTP:Uridine), EC 2.7.1.48
   Uridine + UTP → H+ + UDP + UMP  (cytosol)
   Genes: g.3655.peg.1257
   MetaNetX MNXR73712

18. uridine kinase (dCTP:Uridine), EC 2.7.1.48
   dCTP + Uridine → dCDP + H+ + UMP  (cytosol)
   Genes: g.3655.peg.1257
   MetaNetX MNXR73895

19. uridine kinase (dUTP:Uridine), EC 2.7.1.48
   dUTP + Uridine → dUDP + H+ + UMP  (cytosol)
   Genes: g.3655.peg.1257
   MetaNetX MNXR73896

20. uridine kinase (dATP:Uridine), EC 2.7.1.48
   dATP + Uridine → dADP + H+ + UMP  (cytosol)
   Genes: g.3655.peg.1257
   MetaNetX MNXR59266

21. uridine kinase (dGTP:Uridine), EC 2.7.1.48
   dGTP + Uridine → dGDP + H+ + UMP  (cytosol)
   Genes: g.3655.peg.1257
   MetaNetX MNXR73814

22. uridine kinase (dTTP:Uridine), EC 2.7.1.48
   dTTP + Uridine → dTDP + H+ + UMP  (cytosol)
   Genes: g.3655.peg.1257
   MetaNetX MNXR73845

23. yUMP synthetase, EC 4.2.1.70
   alpha-D-Ribose 5-phosphate + uracil ⇌ H2O + Pseudouridine 5-phosphate  (cytosol)
   Genes: (g.3655.peg.1329 and g.3655.peg.1942) or (unknown gene and g.3655.peg.1518 and unknown gene and g.3655.peg.1911 and (g.3655.peg.16 or g.3655.peg.941) and unknown gene)
   MetaNetX MNXR70083

Genes: 904306.3.1979_5.peg, 904306.3.1980_4.peg, 904306.3.1981_1.peg, 904306.3.1746_19.peg, 904306.3.386_9.peg, 904306.3.513_6.peg, 904306.3.565_14.peg, 904306.3.564_13.peg, g.3655.peg.1257, g.3655.peg.1329, g.3655.peg.1942, g.3655.peg.1518, g.3655.peg.1911, g.3655.peg.16, g.3655.peg.941

Subsystem: Pyrimidine synthesis